Tyrosine metabolism in an organism or community that the file does not name
Subsystem of 1496.3127.PATRIC.KEGGprot.bhi (csbl/cdifficile_diet_interactions), a genome-scale metabolic model of an organism or community that the file does not name. It holds 5 reactions and 7 genes.
The model file names no subsystems; reactions are grouped by the subsystem or pathway that their identifiers have in BiGG, VMH, KEGG or MetaCyc, so a group may be only a fragment of its pathway.
The model names genes by KEGG entries, such as gej:A0V43_04730. These are probably homologs, not this organism's own genes.

1. 3-Fumarylpyruvate Fumarylhydrolase (rxn00801_c), EC 3.7.1.-, 3.7.1.20, 3.7.1.5
   3-Fumarylpyruvate + H2O → Pyruvate + H+ + Fumarate  (cytosol)
   Genes: gej:A0V43_04730 or aqt:FN924_17550

2. 3,4-Dihydroxyphenylglycolaldehyde Reductase (rxn38318_c), EC 1.1.1.1
   3,4-Dihydroxymandelaldehyde + NADH + H+ ⇌ 3,4-Dihydroxyphenylethyleneglycol + NAD  (cytosol)
   Genes: toc:Toce_0214 or cdc:CD196_2753 or cdc:CD196_0353 or pfu:PF0075 or pdc:CDIF630_03291

3. Homogentisate 1,2-dioxygenase (rxn32545_c), EC 1.13.11.5
   O2 + Homogentisate → 4-Maleylacetoacetate + H+  (cytosol)

4. 4-Maleylacetoacetate cis-trans-isomerase (rxn02276_c), EC 5.2.1.2
   4-Maleylacetoacetate ⇌ Fumarylacetoacetate  (cytosol)

5. 4-Fumarylacetoacetate Fumarylhydrolase (rxn00993_c), EC 3.7.1.2
   Fumarylacetoacetate + H2O → H+ + Fumarate + Acetoacetate  (cytosol)